output_orthofinder_from_UTI89 (PaulineGHG/aucomana): 2'-deoxy-alpha-D-ribose 1-phosphate degradation
Organism: an organism or community that the file does not name
3 reactions and 4 genes.

reaction | equation | compartment | EC | gene rule | PMID
D-deoxyribose 1,5-phosphomutase | 2-deoxy-α-D-ribose 1-phosphate <=> 2-deoxy-D-ribose 5-phosphate | cytosol | - | ECIAI1_4606 | -
deoxyribose-phosphate aldolase | 2-deoxy-D-ribose 5-phosphate <=> acetaldehyde + D-glyceraldehyde 3-phosphate | cytosol | - | ECIAI1_4604 | -
hypothetical protein | acetaldehyde + CoA + NAD+ <=> acetyl-CoA + NADH + H+ | cytosol | - | (ECIAI1_2503) or (ECIAI1_1259) | -

Genes: ECIAI1_2503, ECIAI1_1259, ECIAI1_4606, ECIAI1_4604